Purine synthesis in Salmonella enterica subsp enterica serovar Enteritidis str 607308 9
Subsystem of AGORA2 Salmonella enterica subsp enterica serovar Enteritidis str 607308 9, a genome-scale metabolic model of Salmonella enterica subsp enterica serovar Enteritidis str 607308 9, version 2.01. It holds 13 reactions and 12 genes.

- N6-(1,2-Dicarboxyethyl)-AMP <-> AMP + Fumarate in the cytosol. adenylsuccinate lyase (EC 4.3.2.2), encoded by SEEE3089_RS34015.
- (S)-2-[5-Amino-1-(5-phospho-D-ribosyl)imidazole-4-carboxamido]succinate <-> 5-Amino-1-(5-Phospho-D-ribosyl)imidazole-4-carboxamide + Fumarate in the cytosol. adenylosuccinate lyase (EC 4.3.2.2), encoded by SEEE3089_RS34015.
- 10-Formyltetrahydrofolate + 5-Amino-1-(5-Phospho-D-ribosyl)imidazole-4-carboxamide <-> 5-Formamido-1-(5-phospho-D-ribosyl)imidazole-4-carboxamide + 5,6,7,8-Tetrahydrofolate in the cytosol. Phosphoribosylaminoimidazolecarboxamide Formyltransferase (EC 2.1.2.3), encoded by 891412.3.4754_12.peg.
- H2O + IMP <-> 5-Formamido-1-(5-phospho-D-ribosyl)imidazole-4-carboxamide in the cytosol. IMP Cyclohydrolase (EC 2.1.2.3, 3.5.4.10), encoded by 891412.3.4754_12.peg.
- L-glutamine + H2O + 5-Phospho-alpha-D-ribose 1-diphosphate -> L-glutamate + Diphosphate + 5-Phospho-beta-D-ribosylamine in the cytosol. Glutamine Phosphoribosyldiphosphate Amidotransferase (EC 2.4.2.14), encoded by 891412.3.719.peg.
- ATP + Glycine + 5-Phospho-beta-D-ribosylamine -> ADP + N1-(5-Phospho-D-ribosyl)glycinamide + H+ + phosphate in the cytosol. phosphoribosylglycinamide synthetase (EC 6.3.4.13), encoded by 891412.3.4753.peg.
- 10-Formyltetrahydrofolate + N1-(5-Phospho-D-ribosyl)glycinamide -> N2-Formyl-N1-(5-phospho-D-ribosyl)glycinamide + H+ + 5,6,7,8-Tetrahydrofolate in the cytosol. phosphoribosylglycinamide formyltransferase, irreversible (EC 2.1.2.2), encoded by 891412.3.2860_3.peg or 891412.3.3165_4.peg.
- ATP + N2-Formyl-N1-(5-phospho-D-ribosyl)glycinamide + L-glutamine + H2O -> ADP + 2-(Formamido)-N1-(5-phospho-D-ribosyl)acetamidine + L-glutamate + H+ + phosphate in the cytosol. Phosphoribosylformylglycinamidine Synthase (EC 6.3.5.3), encoded by 891412.3.855_5_6.peg or 891412.3.855_5_6.peg.
- ATP + 2-(Formamido)-N1-(5-phospho-D-ribosyl)acetamidine -> ADP + 5-amino-1-(5-phospho-D-ribosyl)imidazole + 2 H+ + phosphate in the cytosol. phosphoribosylaminoimidazole synthase (EC 6.3.3.1), encoded by 891412.3.2859_8.peg.
- 5-amino-1-(5-phospho-D-ribosyl)imidazole + ATP + Bicarbonate -> 5-amino-1-(5-phospho-D-ribosyl)imidazole-4-carboxylate + ADP + H+ + phosphate in the cytosol. Phosphoribosylaminoimidazole carboxylase (EC 4.1.1.21), encoded by 891412.3.4445_15.peg.
- 5-amino-1-(5-phospho-D-ribosyl)imidazole-4-carboxylate + L-aspartate + ATP -> (S)-2-[5-Amino-1-(5-phospho-D-ribosyl)imidazole-4-carboxamido]succinate + ADP + H+ + phosphate in the cytosol. phosphoribosylaminoimidazolesuccinocarboxamide synthase (EC 6.3.2.6), encoded by 891412.3.2844_10.peg.
- ATP + Formate + N1-(5-Phospho-D-ribosyl)glycinamide -> ADP + N2-Formyl-N1-(5-phospho-D-ribosyl)glycinamide + H+ + phosphate in the cytosol. GAR transformylase-T (EC 2.1.2.-), encoded by SEEE3089_RS38975.
- ATP + Inosine -> ADP + H+ + IMP in the cytosol. Insosine Kinase (EC 2.7.1.73), encoded by SEEE3089_RS45105.